AGORA2 Actinobacillus pleuropneumoniae serovar 10 str D13039: Ubiquinone and other terpenoid-quinone biosynthesis
Organism: Actinobacillus pleuropneumoniae serovar 10 str D13039
25 reactions and 17 genes.

reaction | equation | compartment | EC | gene rule | PMID
oxidoreductase | 2-Octaprenyl-3-methyl-6-methoxy-1,4-benzoquinone + Nicotinamide adenine dinucleotide phosphate - reduced + O2 => Water + Nicotinamide adenine dinucleotide phosphate + 2-Octaprenyl-3-methyl-5-hydroxy-6-methoxy-1,4-benzoquinone | cytosol | 1.14.13.- | 754259.3.1833_16.peg | -
3-demethylubiquinone-9 3-o-methyltransferase | S-Adenosyl-L-methionine + 2-Octaprenyl-3-methyl-5-hydroxy-6-methoxy-1,4-benzoquinone <=> S-Adenosyl-L-homocysteine + Ubiquinone-8 | cytosol | 2.1.1.64 | 754259.3.320_11.peg or 754259.3.320_11.peg | -
2-heptaprenyl-1,4-naphthoquinone methyltransferase (EC 2.1.1.163) | S-Adenosyl-L-methionine + Demethylphylloquinone <=> S-Adenosyl-L-homocysteine + proton + phylloquinone | cytosol | 2.1.1.- | APPSER10_RS05960 | -
S-adenosylmethione:2-demthylmenaquinole methyltransferase (menaquinone 8) | 2-Demethylmenaquinol 8 + S-Adenosyl-L-methionine => S-Adenosyl-L-homocysteine + proton + Menaquinol 8 | cytosol | 2.1.1.163 | - | -
Chorismate pyruvate lyase | chorismate => 4-hydroxybenzoate + Pyruvate | cytosol | 4.1.3.40 | 754259.3.1931_1.peg | -
Hydroxybenzoate octaprenyltransferase | 4-hydroxybenzoate + all-trans-Octaprenyl diphosphate => 3-Octaprenyl-4-hydroxybenzoate + Diphosphate | cytosol | 2.5.1.39 | 754259.3.881_4.peg | -
Octaprenyl-hydroxybenzoate decarboxylase | 3-Octaprenyl-4-hydroxybenzoate + proton => 2-Octaprenylphenol + Carbon dioxide | cytosol | 4.1.1.- | 754259.3.1518_6.peg | -
R04987 | 2-Octaprenylphenol + proton + Nicotinamide adenine dinucleotide phosphate - reduced + O2 => 2-Octaprenyl-6-hydroxyphenol + Water + Nicotinamide adenine dinucleotide phosphate | cytosol | 1.14.13.- | 754259.3.387.peg | -
2-octaprenyl-6-hydroxyphenol methylase | 2-Octaprenyl-6-hydroxyphenol + S-Adenosyl-L-methionine => 2-Octaprenyl-6-methoxyphenol + S-Adenosyl-L-homocysteine + proton | cytosol | 2.1.1.222, 2.1.1.64 | 754259.3.320_11.peg or 754259.3.320_11.peg | -
2-octaprenyl-6-methoxyphenol hydroxylase | 2-Octaprenyl-6-methoxyphenol + O2 => 2-Octaprenyl-6-methoxy-1,4-benzoquinone + Water | cytosol | 1.14.13.- | 754259.3.383.peg | -
2-octaprenyl-6-methoxyphenol hydroxylase (anaerobic) | 2-Octaprenyl-6-methoxyphenol + 2 ATP + 3 Water + Nicotinamide adenine dinucleotide => 2-Octaprenyl-6-methoxy-1,4-benzoquinol + 2 ADP + 3 proton + Nicotinamide adenine dinucleotide - reduced + 2 hydrogenphosphate | cytosol | 1.14.13.- | - | -
2-Octaprenyl-6-methoxy-benzoquinol methylase | 2-Octaprenyl-6-methoxy-1,4-benzoquinol + S-Adenosyl-L-methionine => 2-Octaprenyl-3-methyl-6-methoxy- 1,4-benzoquinol + S-Adenosyl-L-homocysteine + proton | cytosol | 2.1.1.201 | - | -
2-Octaprenyl-3-methyl-6-methoxy-1,4-benzoquinol hydroxylase (anaerobic) | 2-Octaprenyl-3-methyl-6-methoxy- 1,4-benzoquinol + 2 ATP + 3 Water + Nicotinamide adenine dinucleotide => 2-Octaprenyl-3-methyl-5-hydroxy-6-methoxy-1,4-benzoquinol + 2 ADP + 3 proton + Nicotinamide adenine dinucleotide - reduced + 2 hydrogenphosphate | cytosol | 1.14.13.- | - | -
3-Dimethylubiquinonol 3-methyltransferase | 2-Octaprenyl-3-methyl-5-hydroxy-6-methoxy-1,4-benzoquinol + S-Adenosyl-L-methionine => S-Adenosyl-L-homocysteine + proton + Ubiquinol-8 | cytosol | 2.1.1.64 | - | -
2-Octaprenylphenol hydroxylase (anaerobic) | 2-Octaprenylphenol + 2 ATP + 3 Water + Nicotinamide adenine dinucleotide => 2-Octaprenyl-6-hydroxyphenol + 2 ADP + 3 proton + Nicotinamide adenine dinucleotide - reduced + 2 hydrogenphosphate | cytosol | - | - | -
isochorismate synthase | chorismate <=> Isochorismate | cytosol | 5.4.99.6 | 754259.3.1095.peg | -
2-succinyl-5-enolpyruvyl-6-hydroxy-3-cyclohexene-1-carboxylic-acid synthase | 2-Oxoglutarate + proton + Isochorismate => 2-Succinyl-5-enolpyruvyl-6-hydroxy-3-cyclohexene-1-carboxylate + Carbon dioxide | cytosol | 2.2.1.9 | 754259.3.1838.peg | -
2-succinyl-6-hydroxy-2,4-cyclohexadiene-1-carboxylate synthase | 2-Succinyl-5-enolpyruvyl-6-hydroxy-3-cyclohexene-1-carboxylate => 2-Succinyl-6-hydroxy-2,4-cyclohexadiene-1-carboxylate + Pyruvate | cytosol | 4.2.99.20 | 754259.3.1837.peg | -
O-succinylbenzoate-CoA synthase | 2-Succinyl-6-hydroxy-2,4-cyclohexadiene-1-carboxylate => Water + o-Succinylbenzoate | cytosol | 4.2.1.- | 754259.3.407.peg | -
o-succinylbenzoate-CoA ligase | ATP + Coenzyme A + o-Succinylbenzoate => AMP + Diphosphate + O-Succinylbenzoyl-CoA | cytosol | 6.2.1.26 | 754259.3.782.peg | -
1,4-dihydroxy-2-naphthoyl-CoA synthase | proton + O-Succinylbenzoyl-CoA => 1,4-Dihydroxy-2-naphthoyl-CoA + Water | cytosol | - | APPSER10_RS09480 | -
1,4-dihydroxy-2-naphthoyl-CoA hydrolase | 1,4-Dihydroxy-2-naphthoyl-CoA + Water => Coenzyme A + 1,4-Dihydroxy-2-naphthoate + proton | cytosol | - | 754259.3.1504.peg | -
1,4-dihydroxy-2-naphthoate octaprenyltransferase | 1,4-Dihydroxy-2-naphthoate + all-trans-Octaprenyl diphosphate => 2-Demethylmenaquinone 8 + Carbon dioxide + proton + Diphosphate | cytosol | - | 754259.3.1531.peg | -
S-adenosylmethione:2-demthylmenaquinone methyltransferase (menaquinone 8) | 2-Demethylmenaquinone 8 + S-Adenosyl-L-methionine => S-Adenosyl-L-homocysteine + proton + Menaquinone 8 | cytosol | - | APPSER10_RS05960 | -
naphthoate synthase | O-Succinylbenzoyl-CoA => Coenzyme A + 1,4-Dihydroxy-2-naphthoate | cytosol | 4.1.3.36 | 754259.3.1914.peg | -